One subsystem of EMBL GEMs Propionibacterium humerusii P08, a genome-scale metabolic model of Propionibacterium humerusii P08: 9 reactions and 11 genes.
The model file names no subsystems; reactions are grouped by the subsystem or pathway that their identifiers have in BiGG, VMH, KEGG or MetaCyc, so a group may be only a fragment of its pathway.

1. Acetyl-CoA synthetase, EC 6.2.1.1
   Acetate + ATP + CoA => Acetyl-CoA + AMP + Diphosphate  (cytosol)
   Genes: WP_002527499.1 or K6J76_RS06775 [WP_002527503_1] or K6J76_RS06780 [WP_002527504_1]

2. Succinyl-CoA:acetate CoA transferase, EC 2.8.3.18
   Acetate + Succinyl-CoA <=> Acetyl-CoA + Succinate  (cytosol)
   Genes: scpC [WP_002528059_1]

3. Aldose reductase (acetol)
   Acetol + H+ + NADPH => (S)-Propane-1,2-diol + NADP+  (cytosol)

4. D-lactate dehydrogenase, EC 1.1.1.28
   D-Lactate + NAD+ <=> H+ + NADH + Pyruvate  (cytosol)
   Genes: K6J76_RS02855 [WP_002526945_1] or WP_002526946.1

5. Pyruvate synthase
   CoA + 2 Flavodoxin semi oxidized + Pyruvate => Acetyl-CoA + CO2 + 2 Flavodoxin reduced + H+  (cytosol)
   Genes: nifJ [WP_002529203_1]

6. Pyruvate decarboxylase, EC 4.1.1.1
   H+ + Pyruvate => Acetaldehyde + CO2  (cytosol)
   Genes: K6J76_RS10515 [WP_002528049_1]

7. Alcohol dehydrogenase  reverse rxn  acetaldehyde   ethanol, EC 1.1.1.71
   Acetaldehyde + H+ + NADH => Ethanol + NAD+  (cytosol)
   Genes: K6J76_RS02865 [WP_002526947_1]

8. Alcohol dehydrogenase (ethanol), EC 1.1.1.71
   Ethanol + NAD+ <=> Acetaldehyde + H+ + NADH  (cytosol)
   Genes: K6J76_RS02865 [WP_002526947_1]

9. Oxaloacetate decarboxylase, EC 4.1.1.3
   H+ + Oxaloacetate => CO2 + Pyruvate  (cytosol)
   Genes: K6J76_RS10325 [WP_002527994_1] or K6J76_RS01970 [WP_002528940_1]

Subsystem: Pyruvate metabolism